Cardiolipin Biosynthesis CL(20:4(5Z,8Z,11Z,14Z)/20:4(5Z,8Z,11Z,14Z)/22:6(4Z,7Z,10Z,13Z,16Z,19Z)/16:1(9Z)) (SMP0079926, PW080942)

Organism: Bos taurus
Category: Metabolite Pathway / Metabolic
Propagated by homology from SMP0029728

Summary
Cardiolipin (CL) is an important component of the inner mitochondrial membrane where it constitutes about 20% of the total lipid composition. It is essential for the optimal function of numerous enzymes that are involved in mitochondrial energy metabolism. (Wikipedia) Cardiolipin biosynthesis occurs mainly in the mitochondria, but there also exists an alternative synthesis route for CDP-diacylglycerol that takes place in the endoplasmic reticulum. This second route may supplement this pathway. All membrane-localized enzymes are coloured dark green in the image. First, dihydroxyacetone phosphate (or glycerone phosphate) from glycolysis is used by the cytosolic enzyme glycerol-3-phosphate dehydrogenase [NAD(+)] to synthesize sn-glycerol 3-phosphate. Second, the mitochondrial outer membrane enzyme glycerol-3-phosphate acyltransferase esterifies an acyl-group to the sn-1 position of sn-glycerol 3-phosphate to form 1-acyl-sn-glycerol 3-phosphate (lysophosphatidic acid or LPA). Third, the enzyme 1-acyl-sn-glycerol-3-phosphate acyltransferase converts LPA into phosphatidic acid (PA or 1,2-diacyl-sn-glycerol 3-phosphate) by esterifying an acyl-group to the sn-2 position of the glycerol backbone. PA is then transferred to the inner mitochondrial membrane to continue cardiolipin synthesis. Fourth, magnesium-dependent phosphatidate cytidylyltransferase catalyzes the conversion of PA into CDP-diacylglycerol. Fifth, CDP-diacylglycerol--glycerol-3-phosphate 3-phosphatidyltransferase synthesizes phosphatidylglycerophosphate (PGP). Sixth, phosphatidylglycerophosphatase and protein-tyrosine phosphatase dephosphorylates PGP to form phosphatidylglycerol (PG). Last, cardiolipin synthase catalyzes the synthesis of cardiolipin by transferring a phosphatidyl group from a second CDP-diacylglycerol to PG. It requires a divalent metal cation cofactor.

Reactions
1. NADH + Dihydroxyacetone phosphate + Hydrogen Ion => NAD + Glycerol 3-phosphate; enzyme: Glycerol-3-phosphate dehydrogenase [NAD(+)], cytoplasmic (GPD1)
2. Arachidonyl-CoA + Glycerol 3-phosphate => Coenzyme A + LPA(20:4(5Z,8Z,11Z,14Z)/0:0); enzyme: Dihydroxyacetone phosphate acyltransferase (GNPAT)
3. LPA(20:4(5Z,8Z,11Z,14Z)/0:0) + Arachidonyl-CoA => Coenzyme A + PA(20:4(5Z,8Z,11Z,14Z)/20:4(5Z,8Z,11Z,14Z)); enzyme: 1-acyl-sn-glycerol-3-phosphate acyltransferase delta (AGPAT4)
4. Transport: PA(20:4(5Z,8Z,11Z,14Z)/20:4(5Z,8Z,11Z,14Z)) [Mitochondrial Outer Membrane] => PA(20:4(5Z,8Z,11Z,14Z)/20:4(5Z,8Z,11Z,14Z)) [Mitochondrial Inner Membrane]
5. Cytidine triphosphate + PA(20:4(5Z,8Z,11Z,14Z)/20:4(5Z,8Z,11Z,14Z)) => Pyrophosphate + CDP-DG(20:4(5Z,8Z,11Z,14Z)/20:4(5Z,8Z,11Z,14Z)); enzyme: Phosphatidate cytidylyltransferase 2 (CDS2); EC 2.7.7.41
6. CDP-DG(20:4(5Z,8Z,11Z,14Z)/20:4(5Z,8Z,11Z,14Z)) + Glycerol 3-phosphate => Cytidine monophosphate + PGP(20:4(5Z,8Z,11Z,14Z)/20:4(5Z,8Z,11Z,14Z)); enzyme: CDP-diacylglycerol--glycerol-3-phosphate 3-phosphatidyltransferase, mitochondrial (PGS1); EC 2.7.8.5
7. Water + PGP(20:4(5Z,8Z,11Z,14Z)/20:4(5Z,8Z,11Z,14Z)) => Phosphate + PG(20:4(5Z,8Z,11Z,14Z)/20:4(5Z,8Z,11Z,14Z)); enzyme: Protein tyrosine phosphatase, mitochondrial 1 (PTPMT1)
8. PG(20:4(5Z,8Z,11Z,14Z)/20:4(5Z,8Z,11Z,14Z)) + CDP-DG(22:6(4Z,7Z,10Z,13Z,16Z,19Z)/16:1(9Z)) => Cytidine monophosphate + CL(20:4(5Z,8Z,11Z,14Z)/20:4(5Z,8Z,11Z,14Z)/22:6(4Z,7Z,10Z,13Z,16Z,19Z)/16:1(9Z)); enzyme: CRLS1 protein (CRLS1)

Linked pathways
Glycolysis via Dihydroxyacetone phosphate

Proteins
Glycerol-3-phosphate dehydrogenase [NAD(+)], cytoplasmic (GPD1, Q5EA88); Phosphatidate cytidylyltransferase 2 (CDS2, A0JNC1); Dihydroxyacetone phosphate acyltransferase (GNPAT, A4IF87); CDP-diacylglycerol--glycerol-3-phosphate 3-phosphatidyltransferase, mitochondrial (PGS1, Q2KJ28); CRLS1 protein (CRLS1, A5PJS7); Protein tyrosine phosphatase, mitochondrial 1 (PTPMT1, Q2NKZ7); 1-acyl-sn-glycerol-3-phosphate acyltransferase delta (AGPAT4, Q5E9R2)

Metabolites
Arachidonyl-CoA; CDP-DG(20:4(5Z,8Z,11Z,14Z)/20:4(5Z,8Z,11Z,14Z)); CDP-DG(22:6(4Z,7Z,10Z,13Z,16Z,19Z)/16:1(9Z)); CL(20:4(5Z,8Z,11Z,14Z)/20:4(5Z,8Z,11Z,14Z)/22:6(4Z,7Z,10Z,13Z,16Z,19Z)/16:1(9Z)); Coenzyme A; Cytidine monophosphate; Cytidine triphosphate; Dihydroxyacetone phosphate; Glycerol 3-phosphate; Hydrogen Ion; LPA(20:4(5Z,8Z,11Z,14Z)/0:0); NAD; NADH; PA(20:4(5Z,8Z,11Z,14Z)/20:4(5Z,8Z,11Z,14Z)); PG(20:4(5Z,8Z,11Z,14Z)/20:4(5Z,8Z,11Z,14Z)); PGP(20:4(5Z,8Z,11Z,14Z)/20:4(5Z,8Z,11Z,14Z)); Phosphate; Pyrophosphate; Water

References
PMID 22409430, PMID 16305752, PMID 19393038